# Biosynthesis of amino acids - Megasphaera sueciensis
KEGG pathway msue01230
Organism: Megasphaera sueciensis (Prokaryotes > Bacteria > other Bacillota > Megasphaera)
The steps and any description are KEGG's general ones. This genome's genes are matched to them by orthology.
Only part of this genome's gene assignments is listed here.
Class: Pathway map

This map presents a modular architecture of the biosynthesis pathways of twenty amino acids, which may be viewed as consisting of the core part and its extensions. The core part is the KEGG module for conversion of three-carbon compounds from glyceraldehyde-3P to pyruvate, together with the pathways around serine and glycine. This KEGG module is the most conserved one in the KEGG MODULE database and is found in almost all the completely sequenced genomes. The extensions are the pathways containing the reaction modules RM001, RM033, RM032, and RM002 for biosynthesis of branched-chain amino acids (left) and basic amino acids (bottom), and the pathways for biosynthesis of histidine and aromatic amino acids (top right). It is interesting to note that the so-called essential amino acids that cannot be synthesized in human and other organisms generally appear in these extensions. Furthermore, the bottom extension of basic amino acids appears to be most divergent containing multiple pathways for lysine biosynthesis and multiple gene sets for arginine biosynthesis.

## Reactions
- (2S,4S)-4-Hydroxy-2,3,4,5-tetrahydrodipicolinate => 2,3,4,5-Tetrahydrodipicolinate. 2,3,4,5-Tetrahydrodipicolinate + NAD+ + H2O <=> (2S,4S)-4-Hydroxy-2,3,4,5-tetrahydrodipicolinate + NADH + H+ (R04198, EC 1.17.1.8). Catalysed by 4-hydroxy-tetrahydrodipicolinate reductase: dapB (NXG62_12905).
- (2S,4S)-4-Hydroxy-2,3,4,5-tetrahydrodipicolinate => 2,3,4,5-Tetrahydrodipicolinate. 2,3,4,5-Tetrahydrodipicolinate + NADP+ + H2O <=> (2S,4S)-4-Hydroxy-2,3,4,5-tetrahydrodipicolinate + NADPH + H+ (R04199, EC 1.17.1.8). Catalysed by 4-hydroxy-tetrahydrodipicolinate reductase: dapB.
- LL-2,6-Diaminoheptanedioate <=> meso-2,6-Diaminoheptanedioate (R02735, EC 5.1.1.7). Catalysed by diaminopimelate epimerase: dapF (NXG62_09420).
- N-Acetyl-L-glutamate 5-phosphate => N-Acetyl-L-glutamate 5-semialdehyde. N-Acetyl-L-glutamate 5-semialdehyde + Orthophosphate + NADP+ <=> N-Acetyl-L-glutamate 5-phosphate + NADPH + H+ (R03443, EC 1.2.1.38). Catalysed by N-acetyl-gamma-glutamyl-phosphate reductase: argC (NXG62_08015).
- 2-Dehydro-3-deoxy-D-arabino-heptonate 7-phosphate => 3-Dehydroquinate. 2-Dehydro-3-deoxy-D-arabino-heptonate 7-phosphate <=> 3-Dehydroquinate + Orthophosphate (R03083, EC 4.2.3.4). Catalysed by 3-dehydroquinate synthase: aroB (NXG62_12430).
- L-Threonine => 2-Oxobutanoate. L-Threonine <=> 2-Oxobutanoate + Ammonia (R00996, EC 4.3.1.19). Catalysed by threonine dehydratase: ilvA (NXG62_13400).
- L-Methionine => S-Adenosyl-L-methionine. Orthophosphate + Diphosphate + S-Adenosyl-L-methionine <=> ATP + L-Methionine + H2O (R00177, EC 2.5.1.6). Catalysed by S-adenosylmethionine synthetase: metK (NXG62_03395).
- L-Serine => Pyruvate. L-Serine <=> Pyruvate + Ammonia (R00220, EC 4.3.1.19). Catalysed by threonine dehydratase: ilvA.
